Nucleotide Salvage Pathway in Culturomica massiliensis Marseille P2698
Subsystem of EMBL GEMs Culturomica massiliensis Marseille P2698, a genome-scale metabolic model of Culturomica massiliensis Marseille P2698. It holds 98 reactions and 39 genes.
The model file names no subsystems; reactions are grouped by the subsystem or pathway that their identifiers have in BiGG, VMH, KEGG or MetaCyc, so a group may be only a fragment of its pathway.

- 2',3'-Cyclic UMP + H2O -> 3'-UMP + H+ in the periplasm. 2',3'-cyclic-nucleotide phosphodiesterase (UMP) (periplasm) (EC 3.1.4.16), encoded by WP_021986602.1.
- 3'-UMP + H2O -> Phosphate + Uridine in the periplasm. 3'-nucleotidase (UMP) (periplasm) (EC 3.1.3.6), encoded by WP_021986602.1.
- 2',3'-Cyclic CMP + H2O -> 3'-cmp + H+ in the periplasm. 2',3'-cyclic-nucleotide phosphodiesterase (CMP) (periplasm) (EC 3.1.4.16), encoded by WP_021986602.1.
- 3'-cmp + H2O -> Cytidine + Phosphate in the periplasm. 3'-nucleotidase (CMP) (periplasm) (EC 3.1.3.6), encoded by WP_021986602.1.
- 2',3'-Cyclic AMP + H2O -> 3'-AMP + H+ in the periplasm. 2',3'-cyclic-nucleotide phosphodiesterase (AMP) (periplasm) (EC 3.1.4.16), encoded by WP_021986602.1.
- 3'-AMP + H2O -> Adenosine + Phosphate in the periplasm. 3'-nucleotidase (AMP) (periplasm) (EC 3.1.3.6), encoded by WP_021986602.1.
- 2',3'-Cyclic GMP + H2O -> 3'-GMP + H+ in the periplasm. 2',3'-cyclic-nucleotide phosphodiesterase (GMP) (periplasm) (EC 3.1.4.16), encoded by WP_021986602.1.
- 3'-GMP + H2O -> Guanosine + Phosphate in the periplasm. 3'-nucleotidase (GMP) (periplasm) (EC 3.1.3.6), encoded by WP_021986602.1.
- AMP + ATP <-> 2 ADP in the cytosol. Adenylate kinase (EC 2.7.4.3), encoded by WP_021988825.1.
- AMP + GTP <-> ADP + GDP in the cytosol. Adentylate kinase (GTP) (EC 2.7.4.4), encoded by WP_021987806.1 or WP_021988825.1.
- AMP + H2O -> Adenine + Alpha-D-Ribose 5-phosphate in the cytosol. AMP nucleosidase (EC 3.2.2.4), encoded by WP_021986673.1.
- Adenine + H+ + H2O -> Hypoxanthine + Ammonium in the cytosol. Adenine deaminase (EC 3.5.4.2), encoded by WP_068691398.1.
- Hypoxanthine + 5-Phospho-alpha-D-ribose 1-diphosphate -> IMP + Diphosphate in the cytosol. Hypoxanthine phosphoribosyltransferase (Hypoxanthine) (EC 2.4.2.8), encoded by WP_021988201.1 or WP_068690597.1.
- H2O + IMP -> Inosine + Phosphate in the cytosol. 5'-nucleotidase (IMP) (EC 3.1.3.5), encoded by WP_068689415.1.
- Inosine + Phosphate <-> Hypoxanthine + Alpha-D-Ribose 1-phosphate in the cytosol. Purine-nucleoside phosphorylase (Inosine) (EC 2.4.2.15), encoded by WP_021989086.1 or WP_068691991.1.
- Deoxyinosine + Phosphate <-> 2-Deoxy-D-ribose 1-phosphate + Hypoxanthine in the cytosol. Purine-nucleoside phosphorylase (Deoxyinosine) (EC 2.4.2.4), encoded by WP_021989086.1 or WP_068691991.1.
- Deoxyuridine + Phosphate <-> 2-Deoxy-D-ribose 1-phosphate + Uracil in the cytosol. Deoxyuridine phosphorylase (EC 2.4.2.4), encoded by WP_021989086.1 or WP_068691991.1.
- Deoxyadenosine + Phosphate <-> 2-Deoxy-D-ribose 1-phosphate + Adenine in the cytosol. Purine-nucleoside phosphorylase (Deoxyadenosine) (EC 2.4.2.1), encoded by WP_021989086.1 or WP_068691991.1.
- Deoxyguanosine + Phosphate <-> 2-Deoxy-D-ribose 1-phosphate + Guanine in the cytosol. Purine-nucleoside phosphorylase (Deoxyguanosine) (EC 2.4.2.4), encoded by WP_021989086.1 or WP_068691991.1.
- Guanine + H+ + H2O -> Ammonium + Xanthine in the cytosol. Guanine deaminase (EC 3.5.4.3), encoded by WP_021986898.1.
- Phosphate + Xanthosine <-> Alpha-D-Ribose 1-phosphate + Xanthine in the cytosol. Purine-nucleoside phosphorylase (Xanthosine) (EC 2.4.2.1), encoded by WP_021989086.1 or WP_068691991.1.
- Adenosine + Phosphate <-> Adenine + Alpha-D-Ribose 1-phosphate in the cytosol. Purine-nucleoside phosphorylase (Adenosine) (EC 2.4.2.1), encoded by WP_021989086.1 or WP_068691991.1.
- Guanosine + Phosphate <-> Guanine + Alpha-D-Ribose 1-phosphate in the cytosol. Purine-nucleoside phosphorylase (Guanosine) (EC 2.4.2.15), encoded by WP_021989086.1 or WP_068691991.1.
- Guanine + 5-Phospho-alpha-D-ribose 1-diphosphate -> GMP + Diphosphate in the cytosol. Guanine phosphoribosyltransferase (EC 2.4.2.8), encoded by WP_021988201.1 or WP_068690597.1.
- ATP + GMP <-> ADP + GDP in the cytosol. Guanylate kinase (GMP:ATP) (EC 2.7.4.8), encoded by WP_021987806.1.
- GMP + H2O -> Guanosine + Phosphate in the cytosol. 5'-nucleotidase (GMP) (EC 3.1.3.5), encoded by WP_068689415.1 or WP_082989236.1.
- 5-Phospho-alpha-D-ribose 1-diphosphate + Xanthine -> Diphosphate + Xanthosine 5'-phosphate in the cytosol. Xanthine phosphoribosyltransferase (EC 2.4.2.8), encoded by WP_021987324.1 or WP_068690597.1.
- H2O + Xanthosine 5'-phosphate -> Phosphate + Xanthosine in the cytosol. 5'-nucleotidase (XMP) (EC 3.1.3.5), encoded by WP_068689415.1 or WP_082989236.1.
- 5-Phospho-alpha-D-ribose 1-diphosphate + Uracil -> Diphosphate + UMP in the cytosol. Uracil phosphoribosyltransferase (EC 2.4.2.9), encoded by WP_068689674.1.
- H2O + UMP -> Phosphate + Uridine in the cytosol. 5'-nucleotidase (UMP) (EC 3.1.3.5), encoded by WP_068689415.1 or WP_082989236.1.
- ATP + Uridine -> ADP + H+ + UMP in the cytosol. Uridine kinase  ATPUridine (EC 2.7.1.48), encoded by WP_068688263.1 or WP_068691236.1.
- ATP + UMP <-> ADP + UDP in the cytosol. UMP kinase (EC 2.7.4.4), encoded by WP_021987768.1 or WP_068689986.1.
- GTP + Uridine -> GDP + H+ + UMP in the cytosol. Uridine kinase (GTP:Uridine) (EC 2.7.1.48), encoded by WP_068688263.1 or WP_068691236.1.
- 2 ATP + H+ -> P1,P4-Bis(5'-adenosyl) tetraphosphate + Diphosphate in the cytosol. Ap4A synthetase (EC 2.7.7), encoded by WP_068688557.1.
- P1,P4-Bis(5'-adenosyl) tetraphosphate + H2O -> 2 ADP + 2 H+ in the cytosol. Ap4A hydrolase (EC 3.6.1.41), no gene assigned.
- ATP + H+ + H2O -> ITP + Ammonium in the cytosol. ATP amine hydrolysis (spontaneous) (EC 3.5.4.18), spontaneous (no gene).
- AMP + ITP <-> ADP + IDP in the cytosol. Adentylate kinase (ITP), encoded by WP_021988825.1.
- H2O + ITP -> H+ + IDP + Phosphate in the cytosol. Nucleoside-triphosphatase (ITP) (EC 3.6.1.5), encoded by WP_021987841.1.
- H2O + ITP -> H+ + IMP + Diphosphate in the cytosol. Nucleoside triphosphate pyrophosphorylase (itp) (EC 3.6.1.8), encoded by WP_068689092.1.
- Cytosine + H+ + H2O -> Ammonium + Uracil in the cytosol. Cytosine deaminase (EC 3.5.4.1), no gene assigned.
- ATP + CMP <-> ADP + CDP in the cytosol. Cytidylate kinase (CMP) (EC 2.7.4.25), encoded by WP_068689986.1.
- ATP + CDP <-> ADP + CTP in the cytosol. Nucleoside-diphosphate kinase (ATP:CDP) (EC 2.7.4.6), encoded by WP_021988825.1 or WP_068690847.1.
- CTP + H2O -> CDP + H+ + Phosphate in the cytosol. Nucleoside-triphosphatase (CTP) (EC 3.6.1.5), encoded by WP_021987841.1.
- CDP + Reduced thioredoxin -> DCDP + H2O + Oxidized thioredoxin in the cytosol. Ribonucleoside-diphosphate reductase (CDP) (EC 1.17.4.1), encoded by WP_021987931.1 or WP_021989156.1.
- ATP + DCMP <-> ADP + DCDP in the cytosol. Cytidylate kinase (dCMP) (EC 2.7.4.25), encoded by WP_068689986.1.
- ATP + DCDP <-> ADP + DCTP in the cytosol. Nucleoside-diphosphate kinase (ATP:dCDP) (EC 2.7.4.6), encoded by WP_021988825.1 or WP_068690847.1.
- DCTP + H2O -> DCMP + H+ + Diphosphate in the cytosol. Nucleoside triphosphate pyrophosphorylase (dctp) (EC 3.6.1.65), encoded by WP_068689092.1.
- DCMP + H2O -> Deoxycytidine + Phosphate in the cytosol. 5'-nucleotidase (dCMP) (EC 3.1.3.89), encoded by WP_082989236.1.
- Deoxycytidine + H+ + H2O -> Deoxyuridine + Ammonium in the cytosol. Deoxycytidine deaminase (EC 3.5.4.5), encoded by WP_068688552.1.
- ATP + Deoxyuridine -> ADP + DUMP + H+ in the cytosol. Deoxyuridine kinase (ATP:Deoxyuridine) (EC 2.7.1.21), encoded by WP_021987355.1.
- DUMP + H2O -> Deoxyuridine + Phosphate in the cytosol. 5'-nucleotidase (dUMP) (EC 3.1.3.89), encoded by WP_082989236.1.
- DUMP + 5,10-Methylenetetrahydrofolate -> 7,8-Dihydrofolate + DTMP in the cytosol. Thymidylate synthase (EC 2.1.1.45), encoded by WP_068688568.1.
- ATP + DTMP <-> ADP + DTDP in the cytosol. DTMP kinase (EC 2.7.4.9), no gene assigned.
- ATP + DTDP <-> ADP + DTTP in the cytosol. Nucleoside-diphosphate kinase (ATP:dTDP) (EC 2.7.4.6), encoded by WP_021988825.1 or WP_068690847.1.
- DTTP + H2O -> DTMP + H+ + Diphosphate in the cytosol. Nucleoside triphosphate pyrophosphorylase (dttp) (EC 3.6.1.19), encoded by WP_068689092.1.
- DTMP + H2O -> Phosphate + Thymidine in the cytosol. 5'-nucleotidase (dTMP) (EC 3.1.3.89), encoded by WP_082989236.1.
- ATP + Thymidine -> ADP + DTMP + H+ in the cytosol. Thymidine kinase (ATP:thymidine) (EC 2.7.1.21), encoded by WP_021987355.1.
- ATP + DUMP <-> ADP + DUDP in the cytosol. Uridylate kinase (dUMP) (EC 2.7.4.9), encoded by WP_068689986.1.
- ATP + DUDP <-> ADP + DUTP in the cytosol. Nucleoside-diphosphate kinase (ATP:dUDP) (EC 2.7.4.6), encoded by WP_021988825.1 or WP_068690847.1.
- DUTP + H2O -> DUMP + H+ + Diphosphate in the cytosol. DUTP diphosphatase (EC 3.6.1.23), encoded by WP_068691389.1.
- CTP + H2O -> CMP + H+ + Diphosphate in the cytosol. Nucleoside triphosphate pyrophosphorylase (ctp) (EC 3.6.1.8), encoded by WP_068689092.1.
- CTP + Reduced thioredoxin -> DCTP + H2O + Oxidized thioredoxin in the cytosol. Ribonucleoside triphosphate reductase  CTP (EC 1.17.4.2), encoded by WP_068689663.1.
- 2 GTP -> 2 Diphosphate + Cyclic diguanosine monophosphate in the cytosol. Diguanylate cyclase, encoded by WP_008616536.1 or WP_021988114.1 or WP_021989414.1 or WP_068690429.1 or WP_068691219.1.
- GTP + H+ + H2O -> Ammonium + XTP in the cytosol. GTP amine hydrolysis (spontaneous), spontaneous (no gene).
- H2O + XTP -> H+ + Diphosphate + Xanthosine 5'-phosphate in the cytosol. Nucleoside triphosphate pyrophosphorylase (xtp) (EC 3.6.1.66), encoded by WP_021987839.1.
- H2O + 5-Phosphoguanylyl(3->5)guanosine -> 2 GMP + H+ in the cytosol. Linear diguanylate phosphodiesterase, no gene assigned.
- H+ + Malonate semialdehyde + NADPH -> 3-Hydroxypropanoate + NADP+ in the cytosol. Malonic semialdehyde reductase (EC 1.1.1.298), encoded by WP_068689745.1.
- ATP + GDP <-> ADP + GTP in the cytosol. Nucleoside-diphosphate kinase (ATP:GDP) (EC 2.7.4.6), encoded by WP_021988825.1 or WP_068690847.1.
- ATP + UDP <-> ADP + UTP in the cytosol. Nucleoside-diphosphate kinase (ATP:UDP) (EC 2.7.4.6), encoded by WP_021988825.1 or WP_068690847.1.
- H2O + UTP -> H+ + Diphosphate + UMP in the cytosol. Nucleoside triphosphate pyrophosphorylase (utp) (EC 3.6.1.8), encoded by WP_068689092.1.
- Reduced thioredoxin + UTP -> DUTP + H2O + Oxidized thioredoxin in the cytosol. Ribonucleoside triphosphate reductase  UTP (EC 1.17.4.2), encoded by WP_068689663.1.
- ATP + H+ + Nicotinate D-ribonucleotide <-> Deamino-NAD+ + Diphosphate in the cytosol. Nicotinate-nucleotide adenylyltransferase (EC 2.7.7.18), encoded by WP_068691445.1.
- CMP + H2O -> Cytidine + Phosphate in the cytosol. 5'-nucleotidase (CMP) (EC 3.1.3.91), encoded by WP_068689415.1 or WP_082989236.1.
- Cytidine + H+ + H2O -> Ammonium + Uridine in the cytosol. Cytidine deaminase (EC 3.5.4.5), encoded by WP_068688552.1.
- ATP + Cytidine -> ADP + CMP + H+ in the cytosol. ATP:cytidine 5'-phosphotransferase (EC 2.7.1.48), encoded by WP_068691236.1.
- Cytidine + GTP -> CMP + GDP + H+ in the cytosol. Cytidine kinase (GTP) (EC 2.7.1.48), encoded by WP_068688263.1 or WP_068691236.1.
- AMP + H2O -> Adenosine + Phosphate in the cytosol. 5'-nucleotidase (AMP) (EC 3.1.3.5), encoded by WP_068689415.1 or WP_082989236.1.
- Adenosine + ATP -> ADP + AMP + H+ in the cytosol. Adenosine kinase (EC 2.7.1.74), encoded by WP_021988825.1.
- GTP + H2O -> GDP + H+ + Phosphate in the cytosol. Nucleoside-triphosphatase (GTP) (EC 3.6.5.6), encoded by WP_021987841.1.
- GTP + H2O -> GMP + H+ + Diphosphate in the cytosol. Nucleoside triphosphate pyrophosphorylase (gtp) (EC 3.6.1.8), encoded by WP_068689092.1.
- ATP + H2O -> AMP + H+ + Diphosphate in the cytosol. Nucleoside triphosphate pyrophosphorylase (atp) (EC 3.6.1.8), encoded by WP_068689092.1.
- ADP + Reduced thioredoxin -> DADP + H2O + Oxidized thioredoxin in the cytosol. Ribonucleoside-diphosphate reductase (ADP) (EC 1.17.4.1), encoded by WP_021987931.1 or WP_021989156.1.
- ATP + DAMP <-> ADP + DADP in the cytosol. Deoxyadenylate kinase (EC 2.7.4.3), encoded by WP_021988825.1 or WP_068688528.1.
- ATP + DADP <-> ADP + DATP in the cytosol. Nucleoside-diphosphate kinase (ATP:dADP) (EC 2.7.4.6), encoded by WP_021988825.1 or WP_068690847.1.
- DATP + H+ + H2O -> DITP + Ammonium in the cytosol. DATP amine hydrolysis (spontaneous), spontaneous (no gene).
- DITP + H2O -> DIMP + H+ + Diphosphate in the cytosol. Nucleoside triphosphate pyrophosphorylase (ditp) (EC 3.6.1.66), encoded by WP_021987839.1 or WP_068689092.1.
- DIMP + H2O -> Deoxyinosine + Phosphate in the cytosol. 5'-nucleotidase (dIMP), no gene assigned.
- DATP + H2O -> DAMP + H+ + Diphosphate in the cytosol. Nucleoside triphosphate pyrophosphorylase (datp) (EC 3.6.1.19), encoded by WP_068689092.1.
- DAMP + H2O -> Deoxyadenosine + Phosphate in the cytosol. 5'-nucleotidase (dAMP) (EC 3.1.3.89), encoded by WP_082989236.1.
- GDP + Reduced thioredoxin -> DGDP + H2O + Oxidized thioredoxin in the cytosol. Ribonucleoside-diphosphate reductase (GDP) (EC 1.17.4.1), encoded by WP_021987931.1 or WP_021989156.1.
- ATP + DGMP <-> ADP + DGDP in the cytosol. Deoxyguanylate kinase (dGMP:ATP) (EC 2.7.4.8), encoded by WP_021987806.1.
- ATP + DGDP <-> ADP + DGTP in the cytosol. Nucleoside-diphosphate kinase (ATP:dGDP) (EC 2.7.4.6), encoded by WP_021988825.1 or WP_068690847.1.
- DGTP + H2O -> DGMP + H+ + Diphosphate in the cytosol. Nucleoside triphosphate pyrophosphorylase (dgtp) (EC 3.6.1.19), encoded by WP_068689092.1.
- DGMP + H2O -> Deoxyguanosine + Phosphate in the cytosol. 5'-nucleotidase (dGMP) (EC 3.1.3.89), encoded by WP_082989236.1.
- DGTP + H2O -> Deoxyguanosine + Inorganic triphosphate in the cytosol. Nucleoside triphosphate tripolyhydrolase (EC 3.1.5.1), encoded by WP_074042445.1.
- Reduced thioredoxin + UDP -> DUDP + H2O + Oxidized thioredoxin in the cytosol. Ribonucleoside-diphosphate reductase (UDP) (EC 1.17.4.1), encoded by WP_021987931.1 or WP_021989156.1.
- ATP + Reduced thioredoxin -> DATP + H2O + Oxidized thioredoxin in the cytosol. Ribonucleoside triphosphate reductase  ATP (EC 1.17.4.2), encoded by WP_068689663.1.
- GTP + Reduced thioredoxin -> DGTP + H2O + Oxidized thioredoxin in the cytosol. Ribonucleoside triphosphate reductase  GTP (EC 1.17.4.2), encoded by WP_068689663.1.